Metabolic pathways - Contarinia nasturtii (swede midge) (part 8 of 9)
KEGG pathway cns01100
Organism: Contarinia nasturtii (swede midge) (Eukaryotes > Animals > Insects > Diptera)
Projected from a reference pathway through KEGG orthologs, so not all of it need apply to this organism.

Further reactions:
  D-myo-Inositol 1,4,5-trisphosphate <=> 1D-myo-Inositol 1,3,4,5-tetrakisphosphate. 1D-myo-Inositol 1,3,4,5-tetrakisphosphate + H2O <=> D-myo-Inositol 1,4,5-trisphosphate + Orthophosphate (R03434, EC 3.1.3.62). Catalysed by multiple inositol-polyphosphate phosphatase / 2,3-bisphosphoglycerate 3-phosphatase: 116337592, 116337751, 116338168, 116338169, 116338289, 116340520, 116341371, 116346521, 116349789.
  D-myo-Inositol 1,4,5-trisphosphate <=> 1D-myo-Inositol 1,4,5,6-tetrakisphosphate. ATP + D-myo-Inositol 1,4,5-trisphosphate <=> ADP + 1D-myo-Inositol 1,4,5,6-tetrakisphosphate (R05800, EC 2.7.1.151). Catalysed by inositol-polyphosphate multikinase: Ipk2.
  1D-myo-Inositol 1,4,5,6-tetrakisphosphate <=> 1D-myo-Inositol 1,3,4,5,6-pentakisphosphate. ATP + 1D-myo-Inositol 1,4,5,6-tetrakisphosphate <=> ADP + 1D-myo-Inositol 1,3,4,5,6-pentakisphosphate (R05801, EC 2.7.1.151). Catalysed by inositol-polyphosphate multikinase: Ipk2.
  4-Aminobutyraldehyde <=> 4-Aminobutanoate. 4-Aminobutyraldehyde + NADP+ + H2O <=> 4-Aminobutanoate + NADPH + H+ (R01986, EC 1.2.1.3). Catalysed by aldehyde dehydrogenase (NAD+): 116337138, 116346979, Aldh; aldehyde dehydrogenase family 7 member A1: Aldh7A1.
  4-Aminobutyraldehyde <=> 4-Aminobutanoate. 4-Aminobutyraldehyde + NAD+ + H2O <=> 4-Aminobutanoate + NADH + H+ (R02549, EC 1.2.1.3). Catalysed by aldehyde dehydrogenase (NAD+): 116337138, 116346979, Aldh; aldehyde dehydrogenase family 7 member A1: Aldh7A1.
  Spermidine <=> Spermine. S-Adenosylmethioninamine + Spermidine <=> 5'-Methylthioadenosine + Spermine (R02869, EC 2.5.1.22). Catalysed by spermine synthase: Sms (116339096), 116346830.
  5-Hydroxy-N-formylkynurenine <=> 5-Hydroxykynurenine. 5-Hydroxy-N-formylkynurenine + H2O <=> 5-Hydroxykynurenine + Formate (R04911, EC 3.5.1.9). Catalysed by arylformamidase: 116340152.
  3-Methoxy-4-hydroxyphenylglycolaldehyde <=> 3-Methoxy-4-hydroxymandelate. 3-Methoxy-4-hydroxyphenylglycolaldehyde + NAD+ + H2O <=> 3-Methoxy-4-hydroxymandelate + NADH + H+ (R04891, EC 1.2.1.5). Catalysed by aldehyde dehydrogenase (NAD(P)+): Aldh-III.
  3-Methoxy-4-hydroxyphenylglycolaldehyde <=> 3-Methoxy-4-hydroxymandelate. 3-Methoxy-4-hydroxyphenylglycolaldehyde + NADP+ + H2O <=> 3-Methoxy-4-hydroxymandelate + NADPH + H+ (R04892, EC 1.2.1.5). Catalysed by aldehyde dehydrogenase (NAD(P)+): Aldh-III.
  3,4-Dihydroxymandelaldehyde <=> 3,4-Dihydroxyphenylethyleneglycol. 3,4-Dihydroxyphenylethyleneglycol + NAD+ <=> 3,4-Dihydroxymandelaldehyde + NADH + H+ (R04880, EC 1.1.1.1). Catalysed by S-(hydroxymethyl)glutathione dehydrogenase / alcohol dehydrogenase: Fdh.
  3,4-Dihydroxymandelaldehyde <=> 3,4-Dihydroxymandelate. 3,4-Dihydroxymandelaldehyde + NAD+ + H2O <=> 3,4-Dihydroxymandelate + NADH + H+ (R04882, EC 1.2.1.5). Catalysed by aldehyde dehydrogenase (NAD(P)+): Aldh-III.
  3,4-Dihydroxymandelaldehyde <=> 3,4-Dihydroxymandelate. 3,4-Dihydroxymandelaldehyde + NADP+ + H2O <=> 3,4-Dihydroxymandelate + NADPH + H+ (R04883, EC 1.2.1.5). Catalysed by aldehyde dehydrogenase (NAD(P)+): Aldh-III.
  L-Glutamate 5-semialdehyde <=> L-Glutamate. L-Glutamate 5-semialdehyde + NAD+ + H2O <=> L-Glutamate + NADH + H+ (R00245, EC 1.2.1.88). Catalysed by 1-pyrroline-5-carboxylate dehydrogenase: P5CDh1.
  3'-Phosphoadenylyl sulfate <=> Adenylyl sulfate. 3'-Phosphoadenylyl sulfate + H2O <=> Adenylyl sulfate + Orthophosphate (R00508, EC 3.1.3.7). Catalysed by 3'(2'), 5'-bisphosphate nucleotidase: 116338885; Golgi-resident PAP phosphatase: 116341868.
  D-Galactose <=> Galactitol. D-Galactose + NADH + H+ <=> Galactitol + NAD+ (R01093, EC 1.1.1.21). Catalysed by aldehyde reductase: 116336672, 116336673, 116337997, 116339650, 116339697, 116340713, 116340715, 116341859, 116347136, 116347138, 116348605, 116352184.
  D-Galactose <=> Galactitol. D-Galactose + NADPH + H+ <=> Galactitol + NADP+ (R01095, EC 1.1.1.21). Catalysed by aldehyde reductase: 116336672, 116336673, 116337997, 116339650, 116339697, 116340713, 116340715, 116341859, 116347136, 116347138, 116348605, 116352184.
  Lactose <=> alpha-D-Glucose + D-Galactose. Lactose + H2O <=> alpha-D-Glucose + D-Galactose (R01678, EC 3.2.1.23). Catalysed by beta-galactosidase: 116345112, 116349096.
  Raffinose <=> Melibiose. Raffinose + H2O <=> Melibiose + D-Fructose (R02410, EC 3.2.1.26). Catalysed by beta-fructofuranosidase: 116336789, 116337167, 116339482, 116340311, 116340312, 116340313, 116344402, 116345225, 116345984, 116345985, 116347219, 116347221, 116350267, 116350993.
  Stachyose <=> D-Gal alpha 1->6D-Gal alpha 1->6D-Glucose. Stachyose + H2O <=> D-Gal alpha 1->6D-Gal alpha 1->6D-Glucose + D-Fructose (R03635, EC 3.2.1.26). Catalysed by beta-fructofuranosidase: 116336789, 116337167, 116339482, 116340311, 116340312, 116340313, 116344402, 116345225, 116345984, 116345985, 116347219, 116347221, 116350267, 116350993.
  1-Alkyl-2-acylglycerol <=> 1-Alkyl-2-acylglycerophosphoethanolamine. CDP-ethanolamine + 1-Alkyl-2-acylglycerol <=> CMP + 1-Alkyl-2-acylglycerophosphoethanolamine (R06364, EC 2.7.8.1). Catalysed by ethanolaminephosphotransferase: 116337251, 116346779, bbc.
  sn-Glycerol 3-phosphate <=> Glycerone phosphate. sn-Glycerol 3-phosphate + NAD+ <=> Glycerone phosphate + NADH + H+ (R00842, EC 1.1.1.8). Catalysed by glycerol-3-phosphate dehydrogenase (NAD+): Gpdh1 (116347159).
  sn-Glycerol 3-phosphate <=> Glycerol. ATP + Glycerol <=> ADP + sn-Glycerol 3-phosphate (R00847, EC 2.7.1.30). Catalysed by glycerol kinase: mri (116339203), Gk1 (116339312), 116340237, 116349055.
  sn-Glycerol 3-phosphate <=> Glycerone phosphate. sn-Glycerol 3-phosphate + FAD <=> Glycerone phosphate + FADH2 (R00848, EC 1.1.5.3). Catalysed by glycerol-3-phosphate dehydrogenase: Gpo1 (116349608).
  Acylglycerone phosphate <=> O-Alkylglycerone phosphate. Acylglycerone phosphate + Long-chain alcohol <=> O-Alkylglycerone phosphate + Long-chain acid anion (R04311, EC 2.5.1.26). Catalysed by alkyldihydroxyacetonephosphate synthase: Agps (116342607).
  2-Acetyl-1-alkyl-sn-glycero-3-phosphocholine <=> 1-Organyl-2-lyso-sn-glycero-3-phosphocholine. Acetyl-CoA + 1-Organyl-2-lyso-sn-glycero-3-phosphocholine <=> CoA + 2-Acetyl-1-alkyl-sn-glycero-3-phosphocholine (R03437, EC 2.3.1.67). Catalysed by lysophosphatidylcholine acyltransferase / lyso-PAF acetyltransferase: LPCAT (116351661).
  1-Organyl-2-lyso-sn-glycero-3-phosphocholine <=> 1-Radyl-2-acyl-sn-glycero-3-phosphocholine. Acyl-CoA + 1-Organyl-2-lyso-sn-glycero-3-phosphocholine <=> CoA + 1-Radyl-2-acyl-sn-glycero-3-phosphocholine (R03438, EC 2.3.1.23). Catalysed by lysophosphatidylcholine acyltransferase / lyso-PAF acetyltransferase: LPCAT.
  1-Organyl-2-lyso-sn-glycero-3-phosphocholine <=> 1-Radyl-2-acyl-sn-glycero-3-phosphocholine. 1-Radyl-2-acyl-sn-glycero-3-phosphocholine + H2O <=> 1-Organyl-2-lyso-sn-glycero-3-phosphocholine + Carboxylate (R07387, EC 3.1.1.4). Catalysed by secretory phospholipase A2: 116336600, 116340509, 116344217, 116345257, 116347157, 116348316, 116348845, 116350285, GIIIspla2, 116351829; calcium-independent phospholipase A2: iPLA2-VIA.
  2-Acetyl-1-alkyl-sn-glycero-3-phosphocholine <=> 1-Organyl-2-lyso-sn-glycero-3-phosphocholine. 2-Acetyl-1-alkyl-sn-glycero-3-phosphocholine + H2O <=> 1-Organyl-2-lyso-sn-glycero-3-phosphocholine + Acetate (R04452, EC 3.1.1.47). Catalysed by platelet-activating factor acetylhydrolase IB subunit alpha: Lis-1 (116351085); platelet-activating factor acetylhydrolase IB subunit beta/gamma: Paf-AHalpha (116340452).
  1,2-Diacyl-sn-glycerol <=> Phosphatidate. ATP + 1,2-Diacyl-sn-glycerol <=> ADP + Phosphatidate (R02240, EC 2.7.1.107). Catalysed by diacylglycerol kinase (ATP): 116344400, 116344625, Dgkepsilon (116345320), rdgA (116349396).
  N-Acetyl-D-glucosamine 6-phosphate <=> D-Glucosamine 6-phosphate. N-Acetyl-D-glucosamine 6-phosphate + H2O <=> D-Glucosamine 6-phosphate + Acetate (R02059, EC 3.5.1.25). Catalysed by N-acetylglucosamine-6-phosphate deacetylase: 116344480.
  cis-4-Hydroxy-D-proline <=> 1-Pyrroline-4-hydroxy-2-carboxylate. cis-4-Hydroxy-D-proline + Oxygen <=> 1-Pyrroline-4-hydroxy-2-carboxylate + Hydrogen peroxide (R04221, EC 1.4.3.3). Catalysed by D-amino-acid oxidase: Daao2.
  3-(Methylthio)propanoate <=> 1,2-Dihydroxy-5-(methylthio)pent-1-en-3-one. 1,2-Dihydroxy-5-(methylthio)pent-1-en-3-one + Oxygen <=> 3-(Methylthio)propanoate + Formate + CO (R07363, EC 1.13.11.53). Catalysed by 1,2-dihydroxy-3-keto-5-methylthiopentene dioxygenase: Adi1.
  Phytic acid <=> 1-Diphosinositol pentakisphosphate. ATP + Phytic acid <=> ADP + 1-Diphosinositol pentakisphosphate (R05799, EC 2.7.4.24). Catalysed by inositol-hexakisphosphate/diphosphoinositol-pentakisphosphate 1-kinase: l(1)G0196 (116342047).
  1-Diphosinositol pentakisphosphate <=> 1D-myo-Inositol 1,5-bis(diphosphate) 2,3,4,6-tetrakisphosphate. ATP + 1-Diphosinositol pentakisphosphate <=> ADP + 1D-myo-Inositol 1,5-bis(diphosphate) 2,3,4,6-tetrakisphosphate (R10548, EC 2.7.4.21). Catalysed by inositol-hexakisphosphate 5-kinase: Ip6k (116346690).
  Phytic acid <=> 5-PP-InsP5. ATP + Phytic acid <=> ADP + 5-PP-InsP5 (R09087, EC 2.7.4.21). Catalysed by inositol-hexakisphosphate 5-kinase: Ip6k.
  5-PP-InsP5 <=> 1D-myo-Inositol 1,5-bis(diphosphate) 2,3,4,6-tetrakisphosphate. ATP + 5-PP-InsP5 <=> ADP + 1D-myo-Inositol 1,5-bis(diphosphate) 2,3,4,6-tetrakisphosphate (R08964, EC 2.7.4.24). Catalysed by inositol-hexakisphosphate/diphosphoinositol-pentakisphosphate 1-kinase: l(1)G0196.
  1-Acylglycerol <=> 1-Acyl-sn-glycerol 3-phosphate. ATP + 1-Acylglycerol <=> ADP + 1-Acyl-sn-glycerol 3-phosphate (R02757, EC 2.7.1.94). Catalysed by acylglycerol kinase: Mulk (116352331).
  1-Acylglycerol <=> 1,2-Diacyl-sn-glycerol. Acyl-CoA + 1-Acylglycerol <=> CoA + 1,2-Diacyl-sn-glycerol (R03755, EC 2.3.1.22). Catalysed by 2-acylglycerol O-acyltransferase 2: 116341288, 116349752, 116351951, 116352424.
  1-Acylglycerol <=> 1,2-Diacyl-sn-glycerol. 2,3-Dehydroacyl-CoA + 1-Acylglycerol <=> CoA + 1,2-Diacyl-sn-glycerol (R03756, EC 2.3.1.22). Catalysed by 2-acylglycerol O-acyltransferase 2: 116341288, 116349752, 116351951, 116352424.
  Globotriaosylceramide <=> Globoside. H2O + Globoside <=> N-Acetyl-D-galactosamine + Globotriaosylceramide (R05963, EC 3.2.1.52). Catalysed by hexosaminidase: 116338012, Hexo1, Hexo2, 116350073.
  Globoside <=> IV4-alpha-Gal-Gb4Cer. UDP-D-galactose + Globoside <=> UDP + IV4-alpha-Gal-Gb4Cer (R11376, EC 2.4.1.228). Catalysed by lactosylceramide 4-alpha-galactosyltransferase: 116343366, 116346147, 116346148, 116346177, 116346186, 116346203, 116346455, 116347549, 116348214, 116351290.
  NORint <=> NOR2 antigen. UDP-D-galactose + NORint <=> UDP + NOR2 antigen (R11377, EC 2.4.1.228). Catalysed by lactosylceramide 4-alpha-galactosyltransferase: 116343366, 116346147, 116346148, 116346177, 116346186, 116346203, 116346455, 116347549, 116348214, 116351290.
  GM2 <=> GM1. GM1 + H2O <=> GM2 + D-Galactose (R06010, EC 3.2.1.23). Catalysed by beta-galactosidase: 116345112, 116349096.
  GM3 <=> GM2. GM2 + H2O <=> GM3 + N-Acetyl-D-galactosamine (R06004, EC 3.2.1.52). Catalysed by hexosaminidase: 116338012, Hexo1, Hexo2, 116350073.
  Pectate <=> 4-(4-Deoxy-alpha-D-gluc-4-enuronosyl)-D-galacturonate. Pectate <=> 4-(4-Deoxy-alpha-D-gluc-4-enuronosyl)-D-galacturonate + Pectate (R02361, EC 4.2.2.2). Catalysed by pectate lyase: 116346170, 116347162, 116351768.
  Phosphatidylethanolamine <=> Phosphatidate. Phosphatidylethanolamine + H2O <=> Ethanolamine + Phosphatidate (R02051, EC 3.1.4.4). Catalysed by phospholipase D3/4: 116343941, 116346066.
  CDP-diacylglycerol <=> Phosphatidylglycerophosphate. CDP-diacylglycerol + sn-Glycerol 3-phosphate <=> CMP + Phosphatidylglycerophosphate (R01801, EC 2.7.8.5). Catalysed by CDP-diacylglycerol---glycerol-3-phosphate 3-phosphatidyltransferase: PGS1 (116351556).
  CDP-diacylglycerol + Phosphatidylglycerol <=> Cardiolipin. Phosphatidylglycerol + CDP-diacylglycerol <=> Cardiolipin + CMP (R02030, EC 2.7.8.41). Catalysed by cardiolipin synthase (CMP-forming): CLS (116345539).
  D-Glucose 6-phosphate <=> D-Glucose. ATP + D-Glucose <=> ADP + D-Glucose 6-phosphate (R00299, EC 2.7.1.1). Catalysed by hexokinase: 116337881, Hex-A.
  D-Glucose 6-phosphate <=> D-Glucose. D-Glucose 6-phosphate + H2O <=> D-Glucose + Orthophosphate (R00303, EC 3.1.3.9). Catalysed by glucose-6-phosphatase: G6P.
  D-Glucose 6-phosphate <=> D-Fructose 6-phosphate (R00771, EC 5.3.1.9). Catalysed by glucose-6-phosphate isomerase: Pgi.
  D-Glucose 6-phosphate <=> 1D-myo-Inositol 3-phosphate (R07324, EC 5.5.1.4). Catalysed by myo-inositol-1-phosphate synthase: Inos (116342171).
  D-Ornithine <=> 5-Amino-2-oxopentanoic acid. D-Ornithine + H2O + Oxygen <=> 5-Amino-2-oxopentanoic acid + Ammonia + Hydrogen peroxide (R02457, EC 1.4.3.3). Catalysed by D-amino-acid oxidase: Daao2.
  Lactosylceramide <=> Glucosylceramide. Lactosylceramide + H2O <=> Glucosylceramide + D-Galactose (R03355, EC 3.2.1.23). Catalysed by beta-galactosidase: 116345112, 116349096.
  Lactosylceramide sulfate <=> Gangliotriaosylceramide-II3 sulfate. Gangliotriaosylceramide-II3 sulfate + H2O <=> Lactosylceramide sulfate + N-Acetyl-D-galactosamine (R12963, EC 3.2.1.52). Catalysed by hexosaminidase: 116338012, Hexo1, Hexo2, 116350073.
  Glutathione <=> Cys-Gly. Glutathione + H2O <=> Cys-Gly + L-Glutamate (R00494, EC 3.4.19.13). Catalysed by gamma-glutamyltranspeptidase / glutathione hydrolase / leukotriene-C4 hydrolase: 116343812, 116345174, 116345353, 116348004, 116348250, 116348253, 116351086.
  Cys-Gly <=> Glycine + L-Cysteine. Cys-Gly + H2O <=> L-Cysteine + Glycine (R00899, EC 3.4.11.2). Catalysed by aminopeptidase N: 116337512, superdeath (116338276), 116346895, 116351989, 116352513.
  Glutathione <=> (5-L-Glutamyl)-L-amino acid. Glutathione + L-Amino acid <=> Cys-Gly + (5-L-Glutamyl)-L-amino acid (R01262, EC 2.3.2.2). Catalysed by gamma-glutamyltranspeptidase / glutathione hydrolase / leukotriene-C4 hydrolase: 116343812, 116345174, 116345353, 116348004, 116348250, 116348253, 116351086.
  Glutathione <=> R-S-Glutathione. RX + Glutathione <=> Halide + R-S-Glutathione (R03522, EC 2.5.1.18). Catalysed by glutathione S-transferase: 116336559, Gste10 (116336920), 116338955, 116339222, Gste8 (116339232), 116339325, 116340828, 116342350, 116342870, 116343943, 116343944, 116343945, 116347538, gfzf (116349357), 116349504, 116350621, 116351352, 116351355; prostaglandin-H2 D-isomerase / glutathione transferase: 116338487, 116345719, GstS1 (116350526).
  R-S-Glutathione <=> R-S-Cysteinylglycine. R-S-Glutathione + H2O <=> R-S-Cysteinylglycine + L-Glutamate (R03916, EC 2.3.2.2). Catalysed by gamma-glutamyltranspeptidase / glutathione hydrolase / leukotriene-C4 hydrolase: 116343812, 116345174, 116345353, 116348004, 116348250, 116348253, 116351086.
  R-S-Cysteinylglycine <=> S-Substituted L-cysteine. R-S-Cysteinylglycine + H2O <=> S-Substituted L-cysteine + Glycine (R04951, EC 3.4.11.2). Catalysed by aminopeptidase N: 116337512, superdeath, 116346895, 116351989, 116352513.
  Glutathione <=> 5-Oxoproline + Cys-Gly. Glutathione <=> Cys-Gly + 5-Oxoproline (R11861, EC 4.3.2.7). Catalysed by glutathione-specific gamma-glutamylcyclotransferase: 116338624, 116342401.
  Glutathione disulfide <=> Glutathione. Hydrogen peroxide + 2 Glutathione <=> Glutathione disulfide + 2 H2O (R00274, EC 1.11.1.9). Catalysed by glutathione peroxidase: 116336858, 116339982, 116340132, 116346257, 116346268, 116347377, 116349177, 116352523.
  Glutathione disulfide <=> Glutathione. Pyrimidodiazepine + Glutathione disulfide + H2O <=> 6-Pyruvoyltetrahydropterin + 2 Glutathione (R03984, EC 1.5.4.1). Catalysed by pyrimidodiazepine synthase: 116336677, 116336678, 116344085, 116345203.
  Glutathione disulfide <=> Glutathione. 2 Glutathione + ROOH <=> Glutathione disulfide + H2O + ROH (R12578, EC 1.11.1.27). Catalysed by peroxiredoxin 6: Prx6a.
  Paragloboside <=> IV4Gala-nLc4-Cer. UDP-D-galactose + Paragloboside <=> UDP + IV4Gala-nLc4-Cer (R11375, EC 2.4.1.228). Catalysed by lactosylceramide 4-alpha-galactosyltransferase: 116343366, 116346147, 116346148, 116346177, 116346186, 116346203, 116346455, 116347549, 116348214, 116351290.
  Dolichyl diphosphate <=> Dolichyl phosphate. Dolichyl diphosphate + H2O <=> Dolichyl phosphate + Orthophosphate (R01004, EC 3.6.1.43). Catalysed by dolichyldiphosphatase: 116352024.
  Pyridoxal <=> Pyridoxal phosphate. Pyridoxal phosphate + H2O <=> Pyridoxal + Orthophosphate (R00173, EC 3.1.3.74). Catalysed by pyridoxal phosphate phosphatase PHOSPHO2: 116344215.
  P1,P3-Bis(5'-adenosyl) triphosphate <=> ADP. P1,P3-Bis(5'-adenosyl) triphosphate + H2O <=> ADP + AMP (R00187, EC 3.6.1.29). Catalysed by ectonucleotide pyrophosphatase/phosphodiesterase family member 4: 116337780, 116338266.
  L-Asparagine <=> L-Aspartate. L-Asparagine + H2O <=> L-Aspartate + Ammonia (R00485, EC 3.5.1.1). Catalysed by L-asparaginase / beta-aspartyl-peptidase: 116344282.
  L-Asparagine <=> L-Aspartate. ATP + L-Aspartate + L-Glutamine + H2O <=> AMP + Diphosphate + L-Asparagine + L-Glutamate (R00578, EC 6.3.5.4). Catalysed by asparagine synthase (glutamine-hydrolysing): AsnS (116342838).
  IDP <=> IMP. IDP + H2O <=> IMP + Orthophosphate (R00961, EC 3.6.1.6). Catalysed by ectonucleoside triphosphate diphosphohydrolase 5/6: 116336607, 116336611, NTPase, 116340399, 116345895, 116346146, 116348817, 116352510; soluble calcium-activated nucleotidase 1: 116342853.
  ITP <=> IMP. ITP + H2O <=> IMP + Diphosphate (R00720, EC 3.6.1.66). Catalysed by XTP/dITP diphosphohydrolase: 116341296.
  ITP <=> IDP. ATP + IDP <=> ADP + ITP (R00722, EC 2.7.4.6). Catalysed by nucleoside-diphosphate kinase: awd, 116342548, nmdyn-D7, nmdyn-D6, 116348533.
  Ethanol <=> Acetaldehyde. Ethanol + NADP+ <=> Acetaldehyde + NADPH + H+ (R00746, EC 1.1.1.2). Catalysed by alcohol dehydrogenase (NADP+): 116345127.
  Ethanol <=> Acetaldehyde. Ethanol + NAD+ <=> Acetaldehyde + NADH + H+ (R00754, EC 1.1.1.1). Catalysed by S-(hydroxymethyl)glutathione dehydrogenase / alcohol dehydrogenase: Fdh.
  D-Sorbitol <=> D-Fructose. D-Sorbitol + NAD+ <=> D-Fructose + NADH + H+ (R00875, EC 1.1.1.14). Catalysed by L-iditol 2-dehydrogenase: 116347957, Sodh2.
  P1,P4-Bis(5'-uridyl) tetraphosphate <=> UTP. P1,P4-Bis(5'-uridyl) tetraphosphate + H2O <=> UTP + UMP (R00969, EC 3.6.1.17). Catalysed by bis(5'-nucleosidyl)-tetraphosphatase: 116341551, Apf, 116351956.
  Dolichyl phosphate D-mannose <=> GDP-mannose + Dolichyl phosphate. GDP-mannose + Dolichyl phosphate <=> GDP + Dolichyl phosphate D-mannose (R01009, EC 2.4.1.83). Catalysed by dolichol-phosphate mannosyltransferase: Dpm1 (116341742); dolichol-phosphate mannosyltransferase subunit 3: Dpm3 (116338766).
  D-Ribose <=> D-Ribose 5-phosphate. ATP + D-Ribose <=> ADP + D-Ribose 5-phosphate (R01051, EC 2.7.1.15). Catalysed by ribokinase: 116342534.
  ADP-ribose <=> D-Ribose 5-phosphate. ADP-ribose + H2O <=> AMP + D-Ribose 5-phosphate (R01054, EC 3.6.1.13). Catalysed by ADP-ribose diphosphatase: 116345891.
  Histamine <=> L-Histidine. L-Histidine <=> Histamine + CO2 (R01167, EC 4.1.1.22). Catalysed by histidine decarboxylase: Hdc (116336652).
  P1,P4-Bis(5'-guanosyl) tetraphosphate <=> GTP. P1,P4-Bis(5'-guanosyl) tetraphosphate + H2O <=> GTP + GMP (R01232, EC 3.6.1.17). Catalysed by bis(5'-nucleosidyl)-tetraphosphatase: 116341551, Apf, 116351956.
  2-Oxosuccinamate <=> Oxaloacetate. 2-Oxosuccinamate + H2O <=> Oxaloacetate + Ammonia (R00348, EC 3.5.1.3). Catalysed by omega-amidase: 116346957, 116346988, 116349437, 116349438.
  Acyl-[acyl-carrier protein] <=> trans-2,3-Dehydroacyl-[acyl-carrier protein]. Acyl-[acyl-carrier protein] + NADP+ <=> trans-2,3-Dehydroacyl-[acyl-carrier protein] + NADPH + H+ (R01404, EC 1.3.1.-). Catalysed by fatty acid synthase, animal type: 116337764, FASN1, 116344296, 116344424, FASN3, 116348400, 116348460, 116349479, 116351032, 116351271, 116352489; mitochondrial enoyl-[acyl-carrier protein] reductase / trans-2-enoyl-CoA reductase: 116342136.
  D-Xylose <=> D-Xylonolactone. D-Xylose + NADP+ <=> D-Xylonolactone + NADPH + H+ (R01430, EC 1.1.1.179). Catalysed by dihydrodiol dehydrogenase / D-xylose 1-dehydrogenase (NADP): 116338110, 116338203, 116341595.
  D-Xylose <=> Xylitol. Xylitol + NADP+ <=> D-Xylose + NADPH + H+ (R01431, EC 1.1.1.21). Catalysed by aldehyde reductase: 116336672, 116336673, 116337997, 116339650, 116339697, 116340713, 116340715, 116341859, 116347136, 116347138, 116348605, 116352184.
  Deoxycytidine <=> dCMP. dCMP + H2O <=> Deoxycytidine + Orthophosphate (R01664, EC 3.1.3.5, 3.1.3.89). Catalysed by 5'-nucleotidase: 116340222, Nt5b; 5'-deoxynucleotidase: 116340670; 5'-nucleotidase: 116338288, 116343471, 116343596, 116346205, 116346261, 116347090, 116348733, 116350361, 116350368, 116350370.
  Deoxycytidine <=> dCMP. ATP + Deoxycytidine <=> ADP + dCMP (R01666, EC 2.7.1.145). Catalysed by deoxynucleoside kinase: 116347604, 116350021, 116351806.
  Pyridoxal <=> Pyridoxamine. Pyridoxamine + H2O + Oxygen <=> Pyridoxal + Ammonia + Hydrogen peroxide (R01710, EC 1.4.3.5). Catalysed by pyridoxamine 5'-phosphate oxidase: 116344608.
  Pyridoxal <=> Pyridoxine. Pyridoxine + Oxygen <=> Pyridoxal + Hydrogen peroxide (R01711, EC 1.4.3.5). Catalysed by pyridoxamine 5'-phosphate oxidase: 116344608.
  (R)-S-Lactoylglutathione <=> (R)-Lactate. (R)-S-Lactoylglutathione + H2O <=> Glutathione + (R)-Lactate (R01736, EC 3.1.2.6). Catalysed by hydroxyacylglutathione hydrolase: tzn (116352624).
  D-Sorbitol <=> alpha-D-Glucose. D-Sorbitol + NADP+ <=> alpha-D-Glucose + NADPH + H+ (R01787, EC 1.1.1.21). Catalysed by aldehyde reductase: 116336672, 116336673, 116337997, 116339650, 116339697, 116340713, 116340715, 116341859, 116347136, 116347138, 116348605, 116352184.
  D-Glucosamine <=> D-Glucosamine 6-phosphate. ATP + D-Glucosamine <=> ADP + D-Glucosamine 6-phosphate (R01961, EC 2.7.1.1). Catalysed by hexokinase: 116337881, Hex-A.
  Imidazole-4-acetaldehyde <=> Imidazole-4-acetate. Imidazole-4-acetaldehyde + NAD+ + H2O <=> Imidazole-4-acetate + NADH + H+ (R04065, EC 1.2.1.3). Catalysed by aldehyde dehydrogenase (NAD+): 116337138, 116346979, Aldh; aldehyde dehydrogenase family 7 member A1: Aldh7A1.
  Methylimidazole acetaldehyde <=> Methylimidazoleacetic acid. Methylimidazole acetaldehyde + NAD+ + H2O <=> Methylimidazoleacetic acid + NADH + H+ (R04996, EC 1.2.1.5). Catalysed by aldehyde dehydrogenase (NAD(P)+): Aldh-III.
  5alpha-Pregnane-3,20-dione <=> Progesterone. 5alpha-Pregnane-3,20-dione + NADP+ <=> Progesterone + NADPH + H+ (R02208, EC 1.3.1.22). Catalysed by 3-oxo-5-alpha-steroid 4-dehydrogenase 3 / polyprenol reductase: 116348428.
  Arachidonate <=> Phosphatidylcholine. Phosphatidylcholine + H2O <=> 1-Acyl-sn-glycero-3-phosphocholine + Arachidonate (R01317, EC 3.1.1.4). Catalysed by secretory phospholipase A2: 116336600, 116340509, 116344217, 116345257, 116347157, 116348316, 116348845, 116350285, GIIIspla2, 116351829; calcium-independent phospholipase A2: iPLA2-VIA.
  Prostaglandin D2 <=> Prostaglandin H2. Prostaglandin H2 <=> Prostaglandin D2 (R02266, EC 5.3.99.2). Catalysed by prostaglandin-H2 D-isomerase / glutathione transferase: 116338487, 116345719, GstS1.
  Nicotinamide-beta-riboside <=> Nicotinamide. Nicotinamide-beta-riboside + Orthophosphate <=> Nicotinamide + alpha-D-Ribose 1-phosphate (R02294, EC 2.4.2.1). Catalysed by purine-nucleoside phosphorylase: 116347870, 116349278, 116349994.
  Nicotinamide-beta-riboside <=> Nicotinamide D-ribonucleotide. Nicotinamide D-ribonucleotide + H2O <=> Nicotinamide-beta-riboside + Orthophosphate (R02323, EC 3.1.3.5). Catalysed by 5'-nucleotidase: 116340222, Nt5b; 5'-nucleotidase: 116338288, 116343471, 116343596, 116346205, 116346261, 116347090, 116348733, 116350361, 116350368, 116350370.
  Nicotinamide D-ribonucleotide <=> NAD+. ATP + Nicotinamide D-ribonucleotide <=> Diphosphate + NAD+ (R00137, EC 2.7.7.1, 2.7.7.18). Catalysed by nicotinamide mononucleotide adenylyltransferase: Nmnat.
  Nicotinamide-beta-riboside <=> Nicotinamide D-ribonucleotide. ATP + Nicotinamide-beta-riboside <=> ADP + Nicotinamide D-ribonucleotide (R02324, EC 2.7.1.22). Catalysed by nicotinamide/nicotinate riboside kinase: 116342332.
  Bilirubin <=> Bilirubin beta-diglucuronide. 2 UDP-glucuronate + Bilirubin <=> 2 UDP + Bilirubin beta-diglucuronide (R02389, EC 2.4.1.17). Catalysed by glucuronosyltransferase: 116336823, 116337234, 116337264, 116338942, 116339910, 116340528, 116341057, 116341971, 116342950, 116343238, 116345389, 116346043, 116346397, 116347346, 116347456, 116347721, 116348740, 116350747, 116350844, 116350845, 116351113, 116351127, 116351562, 116351563, 116351836.
  Bilirubin <=> Biliverdin. Bilirubin + NAD+ <=> Biliverdin + NADH + H+ (R02391, EC 1.3.1.24). Catalysed by biliverdin reductase / flavin reductase: 116352016.
  Bilirubin <=> Biliverdin. Bilirubin + NADP+ <=> Biliverdin + NADPH + H+ (R02393, EC 1.3.1.24). Catalysed by biliverdin reductase / flavin reductase: 116352016.
  Cysteamine <=> Hypotaurine. Cysteamine + Oxygen <=> Hypotaurine (R02467, EC 1.13.11.19). Catalysed by cysteamine dioxygenase: 116338854.
  Deoxycytidine <=> Deoxyuridine. Deoxycytidine + H2O <=> Deoxyuridine + Ammonia (R02485, EC 3.5.4.5). Catalysed by cytidine deaminase: 116338131, 116342159.
  Deoxyuridine <=> dUMP. ATP + Deoxyuridine <=> ADP + dUMP (R02099, EC 2.7.1.145). Catalysed by deoxynucleoside kinase: 116347604, 116350021, 116351806.
  Deoxyuridine <=> dUMP. dUMP + H2O <=> Deoxyuridine + Orthophosphate (R02102, EC 3.1.3.5, 3.1.3.89). Catalysed by 5'-nucleotidase: 116340222, Nt5b; 5'-deoxynucleotidase: 116340670; 5'-nucleotidase: 116338288, 116343471, 116343596, 116346205, 116346261, 116347090, 116348733, 116350361, 116350368, 116350370.
  Deoxyuridine <=> Uracil. Deoxyuridine + Orthophosphate <=> Uracil + 2-Deoxy-D-ribose 1-phosphate (R02484, EC 2.4.2.3, 2.4.2.1). Catalysed by uridine phosphorylase: 116346879, 116347376; purine-nucleoside phosphorylase: 116347870, 116349278, 116349994.
  Cinnamoyl-CoA <=> trans-Cinnamate. ATP + trans-Cinnamate + CoA <=> AMP + Diphosphate + Cinnamoyl-CoA (R02255, EC 6.2.1.12). Catalysed by 4-coumarate--CoA ligase: 116350551.
  (R)-Lactaldehyde <=> Methylglyoxal. (R)-Lactaldehyde + NAD+ <=> Methylglyoxal + NADH + H+ (R02527, EC 1.1.1.79). Catalysed by glyoxylate/hydroxypyruvate reductase: 116352495.
  (R)-S-Lactoylglutathione <=> Methylglyoxal. (R)-S-Lactoylglutathione <=> Glutathione + Methylglyoxal (R02530, EC 4.4.1.5). Catalysed by lactoylglutathione lyase: Glo1 (116343511).
  Prostaglandin E2 <=> Prostaglandin H2. Prostaglandin H2 <=> Prostaglandin E2 (R02265, EC 5.3.99.3). Catalysed by microsomal prostaglandin-E synthase 2: Su(P) (116345880).
  N-Trimethyl-2-aminoethylphosphonate <=> CMP-N-trimethyl-2-aminoethylphosphonate. CTP + N-Trimethyl-2-aminoethylphosphonate <=> Diphosphate + CMP-N-trimethyl-2-aminoethylphosphonate (R02590, EC 2.7.7.15). Catalysed by choline-phosphate cytidylyltransferase: 116342511, 116346578.
  beta-D-Fructose 6-phosphate <=> alpha-D-Glucose 6-phosphate. alpha-D-Glucose 6-phosphate <=> beta-D-Fructose 6-phosphate (R02740, EC 5.3.1.9). Catalysed by glucose-6-phosphate isomerase: Pgi.
  2-Deoxy-D-ribose 5-phosphate <=> D-Glyceraldehyde 3-phosphate. 2-Deoxy-D-ribose 5-phosphate <=> D-Glyceraldehyde 3-phosphate + Acetaldehyde (R01066, EC 4.1.2.4). Catalysed by deoxyribose-phosphate aldolase: Dera (116352272).
  2-Deoxy-D-ribose 5-phosphate <=> Deoxyribose. 2-Deoxy-D-ribose 5-phosphate + ADP <=> Deoxyribose + ATP (R02750, EC 2.7.1.15). Catalysed by ribokinase: 116342534.
  P1,P4-Bis(5'-xanthosyl) tetraphosphate <=> XTP. P1,P4-Bis(5'-xanthosyl) tetraphosphate + H2O <=> XTP + Xanthosine 5'-phosphate (R02805, EC 3.6.1.17). Catalysed by bis(5'-nucleosidyl)-tetraphosphatase: 116341551, Apf, 116351956.
  XTP <=> Xanthosine 5'-phosphate. XTP + H2O <=> Xanthosine 5'-phosphate + Diphosphate (R02720, EC 3.6.1.66). Catalysed by XTP/dITP diphosphohydrolase: 116341296.
  Pantetheine <=> Pantetheine 4'-phosphate. ATP + Pantetheine <=> ADP + Pantetheine 4'-phosphate (R02971, EC 2.7.1.33). Catalysed by type II pantothenate kinase: fbl.
  3-Mercaptolactate <=> Mercaptopyruvate. 3-Mercaptolactate + NAD+ <=> Mercaptopyruvate + NADH + H+ (R03104, EC 1.1.1.27). Catalysed by L-lactate dehydrogenase: 116345829.
  4-Trimethylammoniobutanal <=> 4-Trimethylammoniobutanoate. 4-Trimethylammoniobutanal + NAD+ + H2O <=> 4-Trimethylammoniobutanoate + NADH + H+ (R03283, EC 1.2.1.3). Catalysed by aldehyde dehydrogenase (NAD+): 116337138, 116346979, Aldh; aldehyde dehydrogenase family 7 member A1: Aldh7A1.
  4-Trimethylammoniobutanoate <=> Carnitine. 4-Trimethylammoniobutanoate + 2-Oxoglutarate + Oxygen <=> Carnitine + Succinate + CO2 (R02397, EC 1.14.11.1). Catalysed by gamma-butyrobetaine dioxygenase: 116336704, 116345422, 116352378.
  Pseudouridine <=> Pseudouridine 5'-phosphate. ATP + Pseudouridine <=> ADP + Pseudouridine 5'-phosphate (R03315, EC 2.7.1.83). Catalysed by pseudouridylate synthase / pseudouridine kinase: 116342433.
  Protein lysine <=> Procollagen 5-hydroxy-L-lysine. Protein lysine + 2-Oxoglutarate + Oxygen <=> Procollagen 5-hydroxy-L-lysine + Succinate + CO2 (R03376, EC 1.14.11.4). Catalysed by procollagen-lysine,2-oxoglutarate 5-dioxygenase, invertebrate: Plod (116348756).
  Procollagen 5-hydroxy-L-lysine <=> 5-(D-Galactosyloxy)-L-lysine-procollagen. UDP-alpha-D-galactose + Procollagen 5-hydroxy-L-lysine <=> UDP + 5-(D-Galactosyloxy)-L-lysine-procollagen (R03380, EC 2.4.1.50). Catalysed by collagen beta-1,O-galactosyltransferase: 116340362.
  L-Hydroxylysine <=> 5-Phosphooxy-L-lysine. GTP + L-Hydroxylysine <=> GDP + 5-Phosphooxy-L-lysine (R03378, EC 2.7.1.81). Catalysed by hydroxylysine kinase: 116350719, 116352457.
  1-(1-Alkenyl)-sn-glycero-3-phosphoethanolamine <=> sn-Glycero-3-phosphoethanolamine. 1-(1-Alkenyl)-sn-glycero-3-phosphoethanolamine + H2O <=> Aldehyde + sn-Glycero-3-phosphoethanolamine (R03415, EC 3.3.2.2). Catalysed by alkenylglycerophosphocholine hydrolase: 116337557.
  Phylloquinone <=> Vitamin K1 epoxide. Phylloquinone + Oxidized dithiothreitol + H2O <=> Vitamin K1 epoxide + Dithiothreitol (R03511, EC 1.17.4.4). Catalysed by vitamin-K-epoxide reductase (warfarin-sensitive): 116344816.
  2-Hydroxyglutarate <=> 2-Oxoglutarate. 2-Hydroxyglutarate + FAD <=> 2-Oxoglutarate + FADH2 (R03534, EC 1.1.99.2). Catalysed by 2-hydroxyglutarate dehydrogenase: L2HGDH (116337955).
  Cyanate <=> Carbamate. Cyanate + H+ + HCO3- <=> CO2 + Carbamate (R03546, EC 4.2.1.104). Catalysed by cyanate lyase: 116352431.
  Carbamate <=> Carbamoyl phosphate. ATP + Carbamate <=> ADP + Carbamoyl phosphate (R01395, EC 6.3.5.5). Catalysed by carbamoyl-phosphate synthase / aspartate carbamoyltransferase / dihydroorotase: rudimentary.
  Hydrogen selenide <=> Selenophosphoric acid. ATP + Hydrogen selenide + H2O <=> AMP + Selenophosphoric acid + Orthophosphate (R03595, EC 2.7.9.3). Catalysed by selenide, water dikinase: Sps1 (116338780).
  Linoleate <=> Phosphatidylcholine. Phosphatidylcholine + H2O <=> 1-Acyl-sn-glycero-3-phosphocholine + Linoleate (R07064, EC 3.1.1.4). Catalysed by secretory phospholipase A2: 116336600, 116340509, 116344217, 116345257, 116347157, 116348316, 116348845, 116350285, GIIIspla2, 116351829; calcium-independent phospholipase A2: iPLA2-VIA.
